1261069.4 (emmamglass/Gardnerella_Pangenome): Pantothenate and CoA biosynthesis
Organism: Gardnerella vaginalis JCP8481A
8 reactions and 7 genes.
The model file names no subsystems; reactions are grouped by the subsystem or pathway that their identifiers have in BiGG, VMH, KEGG or MetaCyc, so a group may be only a fragment of its pathway.
The model names genes by KEGG entries, such as gva:HMPREF0424_1333. These are probably homologs, not this organism's own genes.

reaction | equation | compartment | EC | gene rule | PMID
rxn37906_c: (R)-Pantoate:NADP+ 2-oxidoreductase | NADP + Pantoate <-> NADPH + 2-Dehydropantoate + H+ | cytosol | 1.1.1.169 | gva:HMPREF0424_1333 | -
rxn06023_c: CoA:apo-[acyl-carrier-protein] pantetheinephosphotransferase | apo-ACP + CoA <-> ACP + Adenosine 3-5-bisphosphate | cytosol | 2.7.8.-, 2.7.8.7 | gva:HMPREF0424_1194 | -
rxn02128_c: ATP:pantothenate 4'-phosphotransferase | Pantetheine + ATP <-> Phosphopantetheine + ADP + H+ | cytosol | 2.7.1.33, 2.7.1.34 | gva:HMPREF0424_1063 | -
rxn32643_c: Pantetheine-Phosphate Adenylyltransferase | Phosphopantetheine + ATP -> Dephospho-CoA + PPi | cytosol | 2.7.7.3 | gva:HMPREF0424_0332 | -
rxn33067_c: Dephospho-Coa Kinase | ATP + Dephospho-CoA -> ADP + CoA + H+ | cytosol | 2.7.1.24 | gva:HMPREF0424_0605 or gvh:HMPREF9231_0594 | -
rxn12510_c: ATP:pantothenate 4'-phosphotransferase | PAN + ATP <-> 4-phosphopantothenate + ADP + H+ | cytosol | 2.7.1.33 | gva:HMPREF0424_1063 | -
rxn03047_c: ATP:pantothenate 4'-phosphotransferase | N-Pantothenoylcysteine + ATP <-> (R)-4'-Phosphopantothenoyl-L-cysteine + ADP + H+ | cytosol | 2.7.1.33 | gva:HMPREF0424_1063 | -
rxn33164_c: Acetolactate Synthase | 2 Pyruvate + H+ -> ALCTT + CO2 | cytosol | 2.2.1.6 | gva:HMPREF0424_1043 | -